# Cardiolipin Biosynthesis CL(i-12:0/i-18:0/a-17:0/a-21:0) (SMP0053059, PW053967)

Organism: Homo sapiens
Category: Metabolite Pathway / Disease

## Summary
Cardiolipin (CL) is an important component of the inner mitochondrial membrane where it constitutes about 20% of the total lipid composition. It is essential for the optimal function of numerous enzymes that are involved in mitochondrial energy metabolism. (Wikipedia) Cardiolipin biosynthesis occurs mainly in the mitochondria, but there also exists an alternative synthesis route for CDP-diacylglycerol that takes place in the endoplasmic reticulum. This second route may supplement this pathway. All membrane-localized enzymes are coloured dark green in the image. First, dihydroxyacetone phosphate (or glycerone phosphate) from glycolysis is used by the cytosolic enzyme glycerol-3-phosphate dehydrogenase [NAD(+)] to synthesize sn-glycerol 3-phosphate. Second, the mitochondrial outer membrane enzyme glycerol-3-phosphate acyltransferase esterifies an acyl-group to the sn-1 position of sn-glycerol 3-phosphate to form 1-acyl-sn-glycerol 3-phosphate (lysophosphatidic acid or LPA). Third, the enzyme 1-acyl-sn-glycerol-3-phosphate acyltransferase converts LPA into phosphatidic acid (PA or 1,2-diacyl-sn-glycerol 3-phosphate) by esterifying an acyl-group to the sn-2 position of the glycerol backbone. PA is then transferred to the inner mitochondrial membrane to continue cardiolipin synthesis. Fourth, magnesium-dependent phosphatidate cytidylyltransferase catalyzes the conversion of PA into CDP-diacylglycerol. Fifth, CDP-diacylglycerol--glycerol-3-phosphate 3-phosphatidyltransferase synthesizes phosphatidylglycerophosphate (PGP). Sixth, phosphatidylglycerophosphatase and protein-tyrosine phosphatase dephosphorylates PGP to form phosphatidylglycerol (PG). Last, cardiolipin synthase catalyzes the synthesis of cardiolipin by transferring a phosphatidyl group from a second CDP-diacylglycerol to PG. It requires a divalent metal cation cofactor. Newly synthesized cardiolipins undergo remodeling, a process carried out by the enzyme tafazzin. A mutated tafazzin gene disrupts this post-synthetic remodeling and causes Barth syndrome (BTHS), an X-linked human disease (PMID: 16973164). BTHS patients seem to lack acyl specificity and consequently, many potential cardiolipin species can exist (PMID: 16226238).

## Reactions
1. NADH + Dihydroxyacetone phosphate + Hydrogen Ion => NAD + Glycerol 3-phosphate; catalysed by Glycerol-3-phosphate dehydrogenase [NAD(+)], cytoplasmic (GPD1)
2. Isododecanoyl-CoA + Glycerol 3-phosphate => Coenzyme A + LPA(i-12:0/0:0); catalysed by Glycerol-3-phosphate acyltransferase 1, mitochondrial (GPAM)
3. LPA(i-12:0/0:0) + Isooctadecanoyl-CoA => Coenzyme A + PA(i-12:0/i-18:0); catalysed by 1-acyl-sn-glycerol-3-phosphate acyltransferase epsilon (AGPAT5)
4. Cytidine triphosphate + PA(i-12:0/i-18:0) => CDP-DG(i-12:0/i-18:0) + Pyrophosphate; catalysed by Phosphatidate cytidylyltransferase 2 (CDS2); EC 2.7.7.41
5. CDP-DG(i-12:0/i-18:0) + Glycerol 3-phosphate => Cytidine monophosphate + PGP(i-12:0/i-18:0); catalysed by CDP-diacylglycerol--glycerol-3-phosphate 3-phosphatidyltransferase, mitochondrial (PGS1); EC 2.7.8.5
6. Water + PGP(i-12:0/i-18:0) => PG(i-12:0/i-18:0) + Phosphate; catalysed by Phosphatidylglycerophosphatase and protein-tyrosine phosphatase 1 (PTPMT1)
7. CDP-DG(a-17:0/a-21:0) + PG(i-12:0/i-18:0) => CL(i-12:0/i-18:0/a-17:0/a-21:0) + Cytidine monophosphate; catalysed by Cardiolipin synthase (CRLS1)

## Linked pathways
Glycolysis via Dihydroxyacetone phosphate

## Proteins
Phosphatidate cytidylyltransferase 2 (CDS2, O95674); Cardiolipin synthase (CRLS1, Q9UJA2); CDP-diacylglycerol--glycerol-3-phosphate 3-phosphatidyltransferase, mitochondrial (PGS1, Q32NB8); Glycerol-3-phosphate acyltransferase 1, mitochondrial (GPAM, Q9HCL2); Glycerol-3-phosphate dehydrogenase [NAD(+)], cytoplasmic (GPD1, P21695); Phosphatidylglycerophosphatase and protein-tyrosine phosphatase 1 (PTPMT1, Q8WUK0); 1-acyl-sn-glycerol-3-phosphate acyltransferase epsilon (AGPAT5, Q9NUQ2)

## Metabolites
CDP-DG(a-17:0/a-21:0); CDP-DG(i-12:0/i-18:0); CL(i-12:0/i-18:0/a-17:0/a-21:0); Coenzyme A; Cytidine monophosphate; Cytidine triphosphate; Dihydroxyacetone phosphate; Glycerol 3-phosphate; Hydrogen Ion; Isododecanoyl-CoA; Isooctadecanoyl-CoA; LPA(i-12:0/0:0); NAD; NADH; PA(i-12:0/i-18:0); PG(i-12:0/i-18:0); PGP(i-12:0/i-18:0); Phosphate; Pyrophosphate; Water

## References
PMID 16678169, PMID 21173190, PMID 22409430, PMID 18238778, PMID 16460752, PMID 24549054, PMID 7772607, PMID 14702039, PMID 17974005